A KEGG organism pathway
Organism: Vreelandella venusta MA-ZP17-13 (Prokaryotes > Bacteria > other Gammaproteobacteria > Vreelandella)
Derived from the reference map by orthology, which does not show that the pathway is active here.

## Reaction sequence 1
(1) Catechol => cis,cis-Muconate. Catechol + Oxygen <=> cis,cis-Muconate (R00817, EC 1.13.11.1). Catalysed by catechol 1,2-dioxygenase: catA (EI420_19815).
(2) cis,cis-Muconate <=> (S)-5-Oxo-2,5-dihydrofuran-2-acetate (R06989, EC 5.5.1.1). Catalysed by muconate cycloisomerase: EI420_19825.
(3) (S)-5-Oxo-2,5-dihydrofuran-2-acetate <=> 2-Oxo-2,3-dihydrofuran-5-acetate (R06990, EC 5.3.3.4). Catalysed by muconolactone D-isomerase: catC (EI420_18825), catC (EI420_19820).
(4) 2-Oxo-2,3-dihydrofuran-5-acetate => 3-Oxoadipate. 2-Oxo-2,3-dihydrofuran-5-acetate + H2O <=> 3-Oxoadipate (R02991, EC 3.1.1.24). Catalysed by 3-oxoadipate enol-lactonase: EI420_18830.

## Reaction sequence 2 (genes listed for only part of it)
(1) Catechol => 2-Hydroxymuconate semialdehyde. Reaction R00816. No gene is listed for this step.
(2) 2-Hydroxymuconate semialdehyde => 2-Hydroxymuconate. 2-Hydroxymuconate semialdehyde + NAD+ + H2O <=> 2-Hydroxymuconate + NADH + H+ (R02762, EC 1.2.1.85). Catalysed by aminomuconate-semialdehyde/2-hydroxymuconate-6-semialdehyde dehydrogenase: EI420_02095.
(3) 2-Hydroxymuconate <=> gamma-Oxalocrotonate (R03966, EC 5.3.2.6). Catalysed by 4-oxalocrotonate tautomerase: EI420_04105.
(4) gamma-Oxalocrotonate => 2-Hydroxy-2,4-pentadienoate. gamma-Oxalocrotonate <=> 2-Hydroxy-2,4-pentadienoate + CO2 (R02602, EC 4.1.1.77). Catalysed by 2-oxo-3-hexenedioate decarboxylase: EI420_02115.
(5) 2-Hydroxy-2,4-pentadienoate => 4-Hydroxy-2-oxopentanoate. 2-Hydroxy-2,4-pentadienoate + H2O <=> 4-Hydroxy-2-oxopentanoate (R02601, EC 4.2.1.80). Catalysed by 2-keto-4-pentenoate hydratase: EI420_02100.
(6) 4-Hydroxy-2-oxopentanoate => Pyruvate + Acetaldehyde. Acetaldehyde + Pyruvate <=> 4-Hydroxy-2-oxopentanoate (R00750, EC 4.1.3.39). Catalysed by 4-hydroxy 2-oxovalerate aldolase: dmpG (EI420_02110).
(7) Acetaldehyde => Acetyl-CoA. Acetaldehyde + CoA + NAD+ <=> Acetyl-CoA + NADH + H+ (R00228, EC 1.2.1.10). Catalysed by acetaldehyde dehydrogenase: EI420_02105.
(8) New starting compound: 4-Methylcatechol => 2-Hydroxy-5-methyl-cis,cis-muconic semialdehyde. Reaction R05295. No gene is listed for this step.
(9) 2-Hydroxy-5-methyl-cis,cis-muconic semialdehyde => 2-Hydroxy-5-methyl-cis,cis-muconate. 2-Hydroxy-5-methyl-cis,cis-muconic semialdehyde + NAD+ + H2O <=> 2-Hydroxy-5-methyl-cis,cis-muconate + NADH + H+ (R05353, EC 1.2.1.85). Catalysed by aminomuconate-semialdehyde/2-hydroxymuconate-6-semialdehyde dehydrogenase: EI420_02095.
(10) 2-Hydroxy-5-methyl-cis,cis-muconate <=> 2-Oxo-5-methyl-cis-muconate (R05389, EC 5.3.2.6). Catalysed by 4-oxalocrotonate tautomerase: EI420_04105.
(11) 2-Oxo-5-methyl-cis-muconate => 2-Hydroxy-cis-hex-2,4-dienoate. 2-Oxo-5-methyl-cis-muconate <=> 2-Hydroxy-cis-hex-2,4-dienoate + CO2 (R05374, EC 4.1.1.77). Catalysed by 2-oxo-3-hexenedioate decarboxylase: EI420_02115.
(12) 2-Hydroxy-cis-hex-2,4-dienoate => 4-Hydroxy-2-oxohexanoic acid. Reaction R05864. No gene is listed for this step.
(13) 4-Hydroxy-2-oxohexanoic acid => Pyruvate + Propanal. Reaction R05298. No gene is listed for this step.
(14) Propanal => Propanoyl-CoA. Reaction R09097. No gene is listed for this step.

## Further reactions
* trans-3-Hydroxycinnamate => trans-2,3-Dihydroxycinnamate. trans-3-Hydroxycinnamate + Oxygen + NADH + H+ <=> trans-2,3-Dihydroxycinnamate + H2O + NAD+ (R06787, EC 1.14.13.127). Catalysed by 3-(3-hydroxy-phenyl)propionate hydroxylase: EI420_18685.
* 5-Carboxymethyl-2-hydroxymuconate <=> 5-Carboxy-2-oxohept-3-enedioate (R04379, EC 5.3.3.10). Catalysed by 5-carboxymethyl-2-hydroxymuconate isomerase: EI420_08305.
* 4-Methylcatechol => 3-Methyl-cis,cis-hexadienedioate. 4-Methylcatechol + Oxygen <=> 3-Methyl-cis,cis-hexadienedioate (R05299, EC 1.13.11.1). Catalysed by catechol 1,2-dioxygenase: catA.
* 3-Methyl-cis,cis-hexadienedioate <=> 3-Methylmuconolactone (R09229, EC 5.5.1.1). Catalysed by muconate cycloisomerase: EI420_19825.
* 2-Carboxy-2,5-dihydro-5-oxofuran-2-acetate => 2-Oxo-2,3-dihydrofuran-5-acetate. 2-Carboxy-2,5-dihydro-5-oxofuran-2-acetate <=> 2-Oxo-2,3-dihydrofuran-5-acetate + CO2 (R03470, EC 4.1.1.44). Catalysed by 4-carboxymuconolactone decarboxylase: EI420_04290.
* Phenol => 4-Hydroxybenzoate. 4-Hydroxybenzoate <=> Phenol + CO2 (R01238, EC 4.1.1.61). Catalysed by flavin prenyltransferase: EI420_07975.
* 3-(3-Hydroxyphenyl)propanoic acid => 3-(2,3-Dihydroxyphenyl)propanoate. 3-(3-Hydroxyphenyl)propanoic acid + Oxygen + NADH + H+ <=> 3-(2,3-Dihydroxyphenyl)propanoate + H2O + NAD+ (R06786, EC 1.14.13.127). Catalysed by 3-(3-hydroxy-phenyl)propionate hydroxylase: EI420_18685.
* 1-Hydroxymethylnaphthalene => 1-Naphthaldehyde. 1-Hydroxymethylnaphthalene + NAD+ <=> 1-Naphthaldehyde + NADH + H+ (R06917, EC 1.1.1.1). Catalysed by alcohol dehydrogenase: EI420_20070; S-(hydroxymethyl)glutathione dehydrogenase / alcohol dehydrogenase: EI420_03080, EI420_15500; alcohol dehydrogenase, propanol-preferring: adhP (EI420_16000), EI420_20070.
* (2-Naphthyl)methanol => 2-Naphthaldehyde. (2-Naphthyl)methanol + NAD+ <=> 2-Naphthaldehyde + NADH + H+ (R06927, EC 1.1.1.1). Catalysed by alcohol dehydrogenase: EI420_20070; S-(hydroxymethyl)glutathione dehydrogenase / alcohol dehydrogenase: EI420_03080, EI420_15500; alcohol dehydrogenase, propanol-preferring: adhP, EI420_20070.

Name of this pathway: Degradation of aromatic compounds - Vreelandella venusta MA-ZP17-13
KEGG pathway hvn01220
Class: Pathway map

## Modules complete in this genome
* Catechol ortho-cleavage, catechol => 3-oxoadipate (M00568)
